Fructose and mannose metabolism in Coprobacillus sp 3 3 56FAA
Subsystem of AGORA2 Coprobacillus sp 3 3 56FAA, a genome-scale metabolic model of Coprobacillus sp 3 3 56FAA, version 2.01. It holds 9 reactions and 11 genes.

- D-Fructose 1-phosphate <-> Dihydroxyacetone phosphate + D-Glyceraldehyde in the cytosol. D-Fructose 1-Phosphate D-Glyceraldehyde-3-Phosphate-Lyase (EC 4.1.2.13), encoded by HMPREF1021_RS00910.
- L-Rhamnulose 1-phosphate <-> Dihydroxyacetone phosphate + (S)-lactaldehyde in the cytosol. Rhamnulose-1-phosphate aldolase (EC 4.1.2.19), encoded by HMPREF1021_RS02745.
- H2O + mannotriose (beta-1,4) <-> D-Galactose + Melibiose in the cytosol. Alpha-galactosidase (EC 3.2.1.22), encoded by HMPREF1021_RS05310.
- D-Mannose 1-phosphate <-> D-Mannose 6-phosphate in the cytosol. Phosphomannomutase (EC 5.4.2.8), encoded by HMPREF1021_RS07320.
- D-Mannose 6-phosphate <-> D-Fructose 6-phosphate in the cytosol. Mannose-6-Phosphate Isomerase (EC 5.3.1.8), encoded by (HMPREF1021_RS15485 or HMPREF1021_RS08275 or HMPREF1021_RS10880) or HMPREF1021_RS12805.
- L-Rhamnose <-> L-Rhamnulose in the cytosol. L-rhamnose isomerase (EC 5.3.1.14), encoded by HMPREF1021_RS02740.
- ATP + L-Rhamnulose -> ADP + H+ + L-Rhamnulose 1-phosphate in the cytosol. rhamnulokinase (EC 2.7.1.5), encoded by HMPREF1021_RS02735.
- NAD+ + D-glucitol -> D-Fructose + H+ + NADH in the cytosol. D-Sorbitol Dehydrogenase (D-Fructose Producing) (EC 1.1.1.14, 1.1.1.15), encoded by HMPREF1021_RS02380.
- ATP + D-Fructose -> ADP + D-Fructose 6-phosphate + H+ in the cytosol. Hexokinase (D-Fructose:ATP) (EC 2.7.1.1, 2.7.1.4), no gene assigned.

Genes: HMPREF1021_RS00910, HMPREF1021_RS15485, HMPREF1021_RS08275, HMPREF1021_RS10880, HMPREF1021_RS12805, HMPREF1021_RS05310, HMPREF1021_RS07320, HMPREF1021_RS02740, HMPREF1021_RS02735, HMPREF1021_RS02745, HMPREF1021_RS02380